One subsystem of blankName (saracardoso/Metabolic_Models), a genome-scale metabolic model of Homo sapiens: 38 reactions and 31 genes.

- H2O + 2 NAD+ + UDP-glucose → 3 H+ + 2 NADH + UDP-glucuronate in the cytosol. MAR04122 (EC 1.1.1.22), encoded by UGDH. PMID 9737970, 9850599.
- H2O + trehalose → 2 glucose in the extracellular. MAR04837 (EC 3.2.1.28), encoded by TREH or PGGHG. PMID 5125320, 8222277, 8773341, 9427547. Closed in the default model.
- UDP-glucose → H+ + UDP + glycogen in the cytosol. MAR09727 (EC 2.4.1.11), encoded by GYS1 or GYS2 or PPP1R3C or PPP1R3B. Closed in the default model.
- H2O + maltodecaose → fructose + maltononaose in the cytosol. MAR08568 (EC 3.2.1.1), encoded by LYZL1 or AMY1B or AMY1C or AMY1A or AMY2B or AMY2A. Closed in the default model.
- 2 H2O + maltononaose → 2 fructose + maltoheptaose in the cytosol. MAR08570 (EC 3.2.1.1), encoded by LYZL1 or AMY1B or AMY1C or AMY1A or AMY2B or AMY2A. Closed in the default model.
- H2O + maltoheptaose → fructose + maltohexaose in the cytosol. MAR08572 (EC 3.2.1.1), encoded by LYZL1 or AMY1B or AMY1C or AMY1A or AMY2B or AMY2A. Closed in the default model.
- H2O + maltohexaose → fructose + maltopentaose in the cytosol. MAR08574 (EC 3.2.1.1), encoded by LYZL1 or AMY1B or AMY1C or AMY1A or AMY2B or AMY2A. Closed in the default model.
- H2O + maltopentaose → fructose + maltotetraose in the cytosol. MAR08576 (EC 3.2.1.1), encoded by LYZL1 or AMY1B or AMY1C or AMY1A or AMY2B or AMY2A. Closed in the default model.
- H2O + maltotetraose → fructose + maltotriose in the cytosol. MAR08578 (EC 3.2.1.1), encoded by LYZL1 or AMY1B or AMY1C or AMY1A or AMY2B or AMY2A.
- H2O + maltotriose → glucose + maltose in the cytosol. MAR08591 (EC 3.2.1.20), encoded by GANC or MGAM.
- H2O + maltose → 2 fructose in the cytosol. MAR08582 (EC 3.2.1.1), encoded by LYZL1 or AMY1B or AMY1C or AMY1A or AMY2B or AMY2A. Closed in the default model.
- H2O + maltose → 2 glucose in the cytosol. MAR08587 (EC 3.2.1.20), encoded by GANC or MGAM. Closed in the default model.
- H2O + maltotriose → fructose + maltose in the cytosol. MAR08580 (EC 3.2.1.1), encoded by LYZL1 or AMY1B or AMY1C or AMY1A or AMY2B or AMY2A. Closed in the default model.
- H2O + maltodecaose → glucose + maltononaose in the extracellular. MAR08569 (EC 3.2.1.1), encoded by LYZL1 or AMY1B or AMY1C or AMY1A or AMY2B or AMY2A. Closed in the default model.
- 2 H2O + maltononaose → 2 glucose + maltoheptaose in the extracellular. MAR08571 (EC 3.2.1.1), encoded by LYZL1 or AMY1B or AMY1C or AMY1A or AMY2B or AMY2A. Closed in the default model.
- H2O + maltoheptaose → glucose + maltohexaose in the extracellular. MAR08573 (EC 3.2.1.1), encoded by LYZL1 or AMY1B or AMY1C or AMY1A or AMY2B or AMY2A. Closed in the default model.
- H2O + maltohexaose → glucose + maltopentaose in the extracellular. MAR08575 (EC 3.2.1.1), encoded by LYZL1 or AMY1B or AMY1C or AMY1A or AMY2B or AMY2A. Closed in the default model.
- H2O + maltopentaose → glucose + maltotetraose in the extracellular. MAR08577 (EC 3.2.1.1), encoded by LYZL1 or AMY1B or AMY1C or AMY1A or AMY2B or AMY2A. Closed in the default model.
- H2O + maltotetraose → glucose + maltotriose in the extracellular. MAR08579 (EC 3.2.1.1), encoded by LYZL1 or AMY1B or AMY1C or AMY1A or AMY2B or AMY2A. Closed in the default model.
- H2O + maltotriose → glucose + maltose in the extracellular. MAR08581 (EC 3.2.1.1), encoded by LYZL1 or AMY1B or AMY1C or AMY1A or AMY2B or AMY2A. Closed in the default model.
- H2O + maltose → 2 glucose in the extracellular. MAR03989 (EC 3.2.1.20), encoded by CAPN3 or GAA or GANC or MGAM. PMID 1885588, 2141837, 3128290, 6362728, 7358666.
- H2O + maltotriose → glucose + maltose in the lysosome. MAR08592 (EC 3.2.1.20), encoded by GAA. Closed in the default model.
- H2O + maltose → 2 glucose in the lysosome. MAR08589 (EC 3.2.1.20), encoded by GAA. Closed in the default model.
- 8 H2O + starch structure 1 → 8 glucose + starch structure 2 in the extracellular. MAR08583 (EC 3.2.1.3), encoded by MGAM. Closed in the default model.
- H2O + starch structure 2 → glucose + maltose in the extracellular. MAR08584 (EC 3.2.1.10), encoded by SI. Closed in the default model.
- 8 H2O + glycogenin G4G7 → 8 glucose + Glycogen, Structure 4 (Glycogenin-1,6-{2[1,4-Glc], [1,4-Glc]}) in the extracellular. Alpha-Amylase, Extracellular (Glygn2 -> Glygn4) (EC 3.2.1.1), encoded by (SLC7A9 and SLC3A1) or SLC3A2 or AMY1B or AMY1C or AMY1A or AMY2B or AMY2A. Closed in the default model.
- H2O + Glycogen, Structure 4 (Glycogenin-1,6-{2[1,4-Glc], [1,4-Glc]}) → glucose + Glycogen, Structure 5 (Glycogenin-2[1,4-Glc]) in the extracellular. Oligo-1, 6-Glucosidase (Glygn4 -> Glygn5), Extracellular (EC 3.2.1.10), encoded by SI. Closed in the default model.
- H2O + trehalose → 2 glucose in the cytosol. Alpha, Alpha-Trehalase (EC 3.2.1.28), encoded by TREH or PGGHG. Closed in the default model.
- H2O + UDP-glucose → 2 H+ + UMP + glucose-1-phosphate in the extracellular. UDPglucose Pyrophosphohydrolase (EC 3.6.1.45), encoded by ENPP3 or ENPP1. PMID 11579996, 11946484, 12429023, 12846830, 1315502, 2822037, 2848456, 3001038, 4403504, 7532398, 7860751, 8001561.
- glycogenin + 8 UDP-glucose → glycogenin G8 + 8 H+ + 8 UDP in the cytosol. MAR05395 (EC 2.4.1.186), encoded by GYG2 or GYG1. PMID 12133002, 4475632, 5810070. Closed in the default model.
- glycogenin G8 + 3 UDP-glucose → glycogenin G11 + 3 H+ + 3 UDP in the cytosol. MAR05396 (EC 2.4.1.11), encoded by GYG2 or GYS1 or GYS2 or GYG1. PMID 12133002, 4475632, 5810070. Closed in the default model.
- glycogenin G11 → glycogenin G4G7 in the cytosol. MAR05397 (EC 2.4.1.18), encoded by GBE1. PMID 12133002, 4475632, 5810070. Closed in the default model.
- glycogenin G4G7 + 3 Pi → 3 glucose-1-phosphate + glycogenin G4G4 in the cytosol. MAR05398 (EC 2.4.1.1), encoded by PYGM or PYGL or PYGB. PMID 12133002, 4475632, 5810070. Closed in the default model.
- 1,3-bisphospho-D-glycerate + glucose-1-phosphate → 3-phospho-D-glycerate + glucose-1,6-bisphosphate in the cytosol. MAR08585 (EC 2.7.1.106), encoded by PGM2L1.
- glycogenin G4G4 → glycogenin G7G1 in the cytosol. MAR05399 (EC 2.4.1.25), encoded by AGL. PMID 12133002, 4475632, 5810070. Closed in the default model.
- glycogenin G7G1 + H2O → glucose + glycogenin G7 in the cytosol. MAR05400 (EC 3.2.1.33), encoded by AGL. PMID 12133002, 4475632, 5810070. Closed in the default model.
- glycogenin G7 + 7 Pi → 7 glucose-1-phosphate + glycogenin in the cytosol. MAR05401 (EC 2.4.1.1), encoded by PYGM or PYGL or PYGB. PMID 12133002, 4475632, 5810070. Closed in the default model.
- glycogenin G4G4 + H2O → glucose + glycogenin G7 in the cytosol. Glycogen Debranching Enzyme (EC 3.2.1.33), encoded by AGL. PMID 1374391. Closed in the default model.

Subsystem: Starch and sucrose metabolism